A KEGG organism pathway
Organism: Bacillus sp. R45 (Prokaryotes > Bacteria > Bacilli > Bacillus)
The steps and any description are KEGG's general ones. This genome's genes are matched to them by orthology.
Only part of this genome's gene assignments is listed here.

Reactions:
Acetyl-[acyl-carrier protein] + Malonyl-[acyl-carrier protein] => Acetoacetyl-[acp]. Acetyl-[acyl-carrier protein] + Malonyl-[acyl-carrier protein] <=> Acetoacetyl-[acp] + CO2 + Acyl-carrier protein (R04355, EC 2.3.1.179). Catalysed by 3-oxoacyl-[acyl-carrier-protein] synthase II: fabF (L3V45_05575).
But-2-enoyl-[acyl-carrier protein] => Butyryl-[acp]. Butyryl-[acp] + NAD+ <=> But-2-enoyl-[acyl-carrier protein] + NADH + H+ (R04429, EC 1.3.1.9). Catalysed by enoyl-[acyl-carrier protein] reductase I: fabI (L3V45_05775).
But-2-enoyl-[acyl-carrier protein] => Butyryl-[acp]. Butyryl-[acp] + NADP+ <=> But-2-enoyl-[acyl-carrier protein] + NADPH + H+ (R04430, EC 1.3.1.10). Catalysed by enoyl-[acyl-carrier protein] reductase I: fabI.
Butyryl-[acp] + Malonyl-[acyl-carrier protein] => 3-Oxohexanoyl-[acp]. Butyryl-[acp] + Malonyl-[acyl-carrier protein] <=> 3-Oxohexanoyl-[acp] + CO2 + Acyl-carrier protein (R04952, EC 2.3.1.179). Catalysed by 3-oxoacyl-[acyl-carrier-protein] synthase II: fabF.
trans-Hex-2-enoyl-[acp] => Hexanoyl-[acp]. Hexanoyl-[acp] + NAD+ <=> trans-Hex-2-enoyl-[acp] + NADH + H+ (R04955, EC 1.3.1.9). Catalysed by enoyl-[acyl-carrier protein] reductase I: fabI.
trans-Hex-2-enoyl-[acp] => Hexanoyl-[acp]. Hexanoyl-[acp] + NADP+ <=> trans-Hex-2-enoyl-[acp] + NADPH + H+ (R04956, EC 1.3.1.10). Catalysed by enoyl-[acyl-carrier protein] reductase I: fabI.
Hexanoyl-[acp] + Malonyl-[acyl-carrier protein] => 3-Oxooctanoyl-[acp]. Hexanoyl-[acp] + Malonyl-[acyl-carrier protein] <=> 3-Oxooctanoyl-[acp] + CO2 + Acyl-carrier protein (R04957, EC 2.3.1.179). Catalysed by 3-oxoacyl-[acyl-carrier-protein] synthase II: fabF.
trans-Oct-2-enoyl-[acp] => Octanoyl-[acp]. Octanoyl-[acp] + NAD+ <=> trans-Oct-2-enoyl-[acp] + NADH + H+ (R04958, EC 1.3.1.9). Catalysed by enoyl-[acyl-carrier protein] reductase I: fabI.
trans-Oct-2-enoyl-[acp] => Octanoyl-[acp]. Octanoyl-[acp] + NADP+ <=> trans-Oct-2-enoyl-[acp] + NADPH + H+ (R04959, EC 1.3.1.10). Catalysed by enoyl-[acyl-carrier protein] reductase I: fabI.
Octanoyl-[acp] + Malonyl-[acyl-carrier protein] => 3-Oxodecanoyl-[acp]. Octanoyl-[acp] + Malonyl-[acyl-carrier protein] <=> 3-Oxodecanoyl-[acp] + CO2 + Acyl-carrier protein (R04960, EC 2.3.1.179). Catalysed by 3-oxoacyl-[acyl-carrier-protein] synthase II: fabF.
trans-Dec-2-enoyl-[acp] => Decanoyl-[acp]. Decanoyl-[acp] + NAD+ <=> trans-Dec-2-enoyl-[acp] + NADH + H+ (R04961, EC 1.3.1.9). Catalysed by enoyl-[acyl-carrier protein] reductase I: fabI.
trans-Dec-2-enoyl-[acp] => Decanoyl-[acp]. Decanoyl-[acp] + NADP+ <=> trans-Dec-2-enoyl-[acp] + NADPH + H+ (R04962, EC 1.3.1.10). Catalysed by enoyl-[acyl-carrier protein] reductase I: fabI.
Decanoyl-[acp] + Malonyl-[acyl-carrier protein] => 3-Oxododecanoyl-[acp]. Decanoyl-[acp] + Malonyl-[acyl-carrier protein] <=> 3-Oxododecanoyl-[acp] + CO2 + Acyl-carrier protein (R04963, EC 2.3.1.179). Catalysed by 3-oxoacyl-[acyl-carrier-protein] synthase II: fabF.
trans-Dodec-2-enoyl-[acp] => Dodecanoyl-[acyl-carrier protein]. Dodecanoyl-[acyl-carrier protein] + NAD+ <=> trans-Dodec-2-enoyl-[acp] + NADH + H+ (R04724, EC 1.3.1.9). Catalysed by enoyl-[acyl-carrier protein] reductase I: fabI.
trans-Dodec-2-enoyl-[acp] => Dodecanoyl-[acyl-carrier protein]. Dodecanoyl-[acyl-carrier protein] + NADP+ <=> trans-Dodec-2-enoyl-[acp] + NADPH + H+ (R04725, EC 1.3.1.10). Catalysed by enoyl-[acyl-carrier protein] reductase I: fabI.
Dodecanoyl-[acyl-carrier protein] + Malonyl-[acyl-carrier protein] => 3-Oxotetradecanoyl-[acp]. Dodecanoyl-[acyl-carrier protein] + Malonyl-[acyl-carrier protein] <=> 3-Oxotetradecanoyl-[acp] + CO2 + Acyl-carrier protein (R04726, EC 2.3.1.179). Catalysed by 3-oxoacyl-[acyl-carrier-protein] synthase II: fabF.
trans-Tetradec-2-enoyl-[acp] => Tetradecanoyl-[acp]. Tetradecanoyl-[acp] + NAD+ <=> trans-Tetradec-2-enoyl-[acp] + NADH + H+ (R04966, EC 1.3.1.9). Catalysed by enoyl-[acyl-carrier protein] reductase I: fabI.
trans-Tetradec-2-enoyl-[acp] => Tetradecanoyl-[acp]. Tetradecanoyl-[acp] + NADP+ <=> trans-Tetradec-2-enoyl-[acp] + NADPH + H+ (R04967, EC 1.3.1.10). Catalysed by enoyl-[acyl-carrier protein] reductase I: fabI.
Tetradecanoyl-[acp] + Malonyl-[acyl-carrier protein] => 3-Oxohexadecanoyl-[acp]. Tetradecanoyl-[acp] + Malonyl-[acyl-carrier protein] <=> 3-Oxohexadecanoyl-[acp] + CO2 + Acyl-carrier protein (R04968, EC 2.3.1.179). Catalysed by 3-oxoacyl-[acyl-carrier-protein] synthase II: fabF.
trans-Hexadec-2-enoyl-[acp] => Hexadecanoyl-[acp]. Hexadecanoyl-[acp] + NAD+ <=> trans-Hexadec-2-enoyl-[acp] + NADH + H+ (R04969, EC 1.3.1.9). Catalysed by enoyl-[acyl-carrier protein] reductase I: fabI.
trans-Hexadec-2-enoyl-[acp] => Hexadecanoyl-[acp]. Hexadecanoyl-[acp] + NADP+ <=> trans-Hexadec-2-enoyl-[acp] + NADPH + H+ (R04970, EC 1.3.1.10). Catalysed by enoyl-[acyl-carrier protein] reductase I: fabI.
Acetyl-CoA => Malonyl-CoA. ATP + Acetyl-CoA + HCO3- <=> ADP + Orthophosphate + Malonyl-CoA (R00742, EC 6.4.1.2). Catalysed by acetyl-CoA carboxylase, biotin carboxylase subunit: accC (L3V45_11900); acetyl-CoA carboxylase carboxyl transferase subunit beta: accD (L3V45_13705).
Acetyl-CoA + Malonyl-[acyl-carrier protein] => Acetoacetyl-[acp]. Acetyl-CoA + Malonyl-[acyl-carrier protein] <=> Acetoacetyl-[acp] + CoA + CO2 (R10707, EC 2.3.1.180). Catalysed by 3-oxoacyl-[acyl-carrier-protein] synthase III: fabHB (L3V45_05100), L3V45_05570.
Hexadecanoyl-[acp] => 3-Oxostearoyl-[acp]. Hexadecanoyl-[acp] + Malonyl-[acyl-carrier protein] <=> 3-Oxostearoyl-[acp] + Acyl-carrier protein + CO2 (R07762, EC 2.3.1.179). Catalysed by 3-oxoacyl-[acyl-carrier-protein] synthase II: fabF.
(2E)-Octadecenoyl-[acp] => Octadecanoyl-[acyl-carrier protein]. (2E)-Octadecenoyl-[acp] + NADH + H+ <=> Octadecanoyl-[acyl-carrier protein] + NAD+ (R07765, EC 1.3.1.9). Catalysed by enoyl-[acyl-carrier protein] reductase I: fabI.

Name of this pathway: Fatty acid metabolism - Bacillus sp. R45
KEGG pathway bacx01212
Class: Pathway map
